One subsystem of tyr_ana (SBRG/MetPath), a genome-scale metabolic model of Escherichia coli str. K-12 substr. MG1655: 40 reactions and 41 genes.

reaction | equation | compartment | EC | gene rule | PMID
Acetylornithine deacetylase | N2-Acetyl-L-ornithine + H2O → Acetate + Ornithine | cytosol | 3.5.1.14, 3.5.1.16 | argE [b3957] | -
Ornithine carbamoyltransferase | Carbamoyl phosphate + Ornithine ⇌ L-Citrulline + H+ + Phosphate | cytosol | 2.1.3.3 | argI [b4254] or argF [b0273] | -
Argininosuccinate synthase | L-Aspartate + ATP + L-Citrulline → AMP + N(omega)-(L-Arginino)succinate + H+ + Diphosphate | cytosol | 6.3.4.5 | argG [b3172] | -
Argininosuccinate lyase | N(omega)-(L-Arginino)succinate ⇌ L-Arginine + Fumarate | cytosol | 4.3.2.1 | argH [b3960] | -
Arginine decarboxylase | L-Arginine + H+ → Agmatine + CO2 | cytosol | 4.1.1.19 | adiA [b4117] | -
Agmatinase | Agmatine + H2O → Putrescine + Urea | cytosol | 3.5.3.11 | speB [b2937] | -
Putrescine Transaminase | 2-Oxoglutarate + Putrescine → 4-Aminobutanal + L-Glutamate | cytosol | 2.6.1.29, 2.6.1.82 | patA [b3073] | -
Aminobutyraldehyde dehydrogenase | 4-Aminobutanal + H2O + NAD+ → 4-Aminobutanoate + 2 H+ + NADH | cytosol | 1.2.1.-, 1.2.1.19, 1.2.1.3 | patD [b1444] | -
4-aminobutyrate transaminase | 4-Aminobutanoate + 2-Oxoglutarate → L-Glutamate + Succinic semialdehyde | cytosol | 2.6.1.19 | gabT [b2662] or puuE [b1302] | -
N-acetylglutamate synthase | Acetyl-CoA + L-Glutamate → N-Acetyl-L-glutamate + CoA + H+ | cytosol | 2.3.1.1 | argA [b2818] | -
Acetylglutamate kinase | N-Acetyl-L-glutamate + ATP → N-Acetyl-L-glutamyl 5-phosphate + ADP | cytosol | 2.7.2.8 | argB [b3959] | -
N-acetyl-g-glutamyl-phosphate reductase | N-Acetyl-L-glutamate 5-semialdehyde + NADP+ + Phosphate ⇌ N-Acetyl-L-glutamyl 5-phosphate + H+ + NADPH | cytosol | 1.2.1.38 | argC [b3958] | -
Acetylornithine transaminase | N2-Acetyl-L-ornithine + 2-Oxoglutarate ⇌ N-Acetyl-L-glutamate 5-semialdehyde + L-Glutamate | cytosol | 2.6.1.11 | astC [b1748] or argD [b3359] | -
N-acetylornithine deacetylase | N-Acetyl-L-glutamate 5-semialdehyde + H2O → Acetate + L-Glutamate 5-semialdehyde | cytosol | - | argE [b3957] | -
L-glutamate 5-semialdehyde dehydratase (spontaneous) | L-Glutamate 5-semialdehyde → 1-Pyrroline-5-carboxylate + H+ + H2O | cytosol | - | none (spontaneous) | -
1-pyrroline-5-carboxylate dehydrogenase | 1-Pyrroline-5-carboxylate + 2 H2O + NAD+ → L-Glutamate + H+ + NADH | cytosol | 1.2.1.88, 1.5.1.12 | putA [b1014] | -
Glutamate 5-kinase | ATP + L-Glutamate → ADP + L-Glutamate 5-phosphate | cytosol | 2.7.2.11 | proB [b0242] | -
Glutamate-5-semialdehyde dehydrogenase | L-Glutamate 5-phosphate + H+ + NADPH → L-Glutamate 5-semialdehyde + NADP+ + Phosphate | cytosol | 1.2.1.41 | proA [b0243] | -
Pyrroline-5-carboxylate reductase | 1-Pyrroline-5-carboxylate + 2 H+ + NADPH → NADP+ + L-Proline | cytosol | 1.5.1.2 | proC [b0386] | -
Proline dehydrogenase | FAD + L-Proline → 1-Pyrroline-5-carboxylate + FADH2 + H+ | cytosol | 1.5.-.-, 1.5.99.8 | putA [b1014] | -
Gamma-hydroxybutyrate dehydrogenase (NADH) | H+ + NADH + Succinic semialdehyde ⇌ Gamma-hydroxybutyrate + NAD+ | cytosol | 1.1.1.61 | yihU [b3882] | -
Succinate-semialdehyde dehydrogenase (NAD) | H2O + NAD+ + Succinic semialdehyde → 2 H+ + NADH + Succinate | cytosol | 1.2.1.16, 1.2.1.24 | sad [b1525] | -
Succinate-semialdehyde dehydrogenase (NADP) | H2O + NADP+ + Succinic semialdehyde → 2 H+ + NADPH + Succinate | cytosol | 1.2.1.16, 1.2.1.79 | gabD [b2661] or sad [b1525] | -
Spermidine synthase | S-Adenosylmethioninamine + Putrescine → 5-Methylthioadenosine + H+ + Spermidine | cytosol | 2.5.1.16 | speE [b0121] | -
Methylthioadenosine nucleosidase | 5-Methylthioadenosine + H2O → 5-Methylthio-D-ribose + Adenine | cytosol | 3.2.2.16, 3.2.2.9 | mtn [b0159] | -
Glutathionylspermidine synthetase | ATP + Reduced glutathione + Spermidine → ADP + Glutathionylspermidine + H+ + Phosphate | cytosol | 6.3.1.8, 6.3.1.9 | gss [b2988] | -
Glutathionylspermidine amidase | Glutathionylspermidine + H2O → Reduced glutathione + Spermidine | cytosol | 3.5.1.-, 3.5.1.78 | gss [b2988] | -
Spermidine acetyltransferase | Acetyl-CoA + Spermidine → N1-Acetylspermidine + CoA + H+ | cytosol | 2.3.1.57 | speG [b1584] | -
Spermidine acetyltransferase (N8) | Acetyl-CoA + Spermidine → CoA + H+ + N8-Acetylspermidine | cytosol | 2.3.1.57, 2.6.1.29 | speG [b1584] | -
Arginine succinyltransferase | L-Arginine + Succinyl-CoA → CoA + H+ + N2-Succinyl-L-arginine | cytosol | 2.3.1.109 | astA [b1747] | -
Succinylarginine dihydrolase | 2 H+ + 2 H2O + N2-Succinyl-L-arginine → CO2 + 2 Ammonium + N2-Succinyl-L-ornithine | cytosol | 3.5.3.23 | astB [b1745] | -
Succinylornithine transaminase | 2-Oxoglutarate + N2-Succinyl-L-ornithine → L-Glutamate + N2-Succinyl-L-glutamate 5-semialdehyde | cytosol | 2.6.1.81 | astC [b1748] | -
Succinylglutamic semialdehyde dehydrogenase | H2O + NAD+ + N2-Succinyl-L-glutamate 5-semialdehyde → 2 H+ + NADH + N2-Succinyl-L-glutamate | cytosol | 1.2.1.71 | astD [b1746] | -
Succinylglutamate desuccinylase | H2O + N2-Succinyl-L-glutamate → L-Glutamate + Succinate | cytosol | 3.5.1.96 | astE [b1744] | -
Ornithine Decarboxylase | H+ + Ornithine → CO2 + Putrescine | cytosol | 4.1.1.17 | speC [b2965] or speF [b0693] | -
Adenosylmethionine decarboxylase | S-Adenosyl-L-methionine + H+ → S-Adenosylmethioninamine + CO2 | cytosol | 4.1.1.50 | speD [b0120] | -
Aminopropylcadaverine synthase | 1,5-Diaminopentane + S-Adenosylmethioninamine → 5-Methylthioadenosine + H+ + N-3-aminopropyl-1,5-diaminopentane | cytosol | 2.5.1, 2.5.1.16 | speE [b0121] | -
Aminopeptidase (pro-gly) | H2O + L-Prolinylglycine → Glycine + L-Proline | cytosol | - | pepA [b4260] or pepD [b0237] or pepB [b2523] or pepN [b0932] | -
Arginine decarboxylase | L-Arginine + H+ → Agmatine + CO2 | periplasm | 4.1.1.19 | speA [b2938] | -
Carbamoyl-phosphate synthase (glutamine-hydrolysing) | 2 ATP + L-Glutamine + H2O + Bicarbonate → 2 ADP + Carbamoyl phosphate + L-Glutamate + 2 H+ + Phosphate | cytosol | 6.3.5.5 | carA [b0032] and carB [b0033] | -

Subsystem: Arginine and Proline Metabolism